One subsystem of BO (cumbof/muODE), a genome-scale metabolic model of an organism or community that the file does not name: 3 reactions and 1 gene.

- D-mannose-6-phosphate <-> D-fructose-6-phosphate in the cytosol. D-mannose-6-phosphate aldose-ketose-isomerase (EC 5.3.1.8), no gene assigned.
- D-mannose-6-phosphate <-> D-Mannose1-phosphate in the cytosol. D-Mannose 6-phosphate 1,6-phosphomutase (EC 5.4.2.8), encoded by CP012938_1_1607.
- D-mannose-6-phosphate <-> 6-O-phosphonato-beta-D-fructofuranose in the cytosol. D-mannose-6-phosphate aldose-ketose-isomerase (EC 5.3.1.8), no gene assigned.

Subsystem: beta-1,4-D-mannosyl-N-acetyl-D-glucosamine degradation